Pathway: Tryptophan metabolism - Rickettsia conorii subsp. heilongjiangensis
KEGG pathway rhe00380
Organism: Rickettsia conorii subsp. heilongjiangensis (Prokaryotes > Bacteria > Alphaproteobacteria > Rickettsia)
Genes are placed on KEGG's reference pathway by orthology. The organism may not use every step.
Only part of this genome's gene assignments is listed here.
Class: Metabolism > Amino acid metabolism

Reactions:
2-Oxoadipate => Glutaryl-CoA. 2-Oxoadipate + CoA + NAD+ <=> Glutaryl-CoA + CO2 + NADH + H+ (R01933, EC 1.2.1.-). Catalysed by dihydrolipoyl dehydrogenase: Rh054_04095, Rh054_06745; 2-oxoglutarate dehydrogenase E2 component (dihydrolipoamide succinyltransferase): Rh054_01330.
Acetoacetyl-CoA => Acetyl-CoA. 2 Acetyl-CoA <=> CoA + Acetoacetyl-CoA (R00238, EC 2.3.1.9). Catalysed by acetyl-CoA C-acetyltransferase: Rh054_06225.
